Inorganic Ion Transport and Metabolism in Oribacterium sinus F0268
Subsystem of EMBL GEMs Oribacterium sinus F0268, a genome-scale metabolic model of Oribacterium sinus F0268. It holds 27 reactions and 9 genes.
The model file names no subsystems; reactions are grouped by the subsystem or pathway that their identifiers have in BiGG, VMH, KEGG or MetaCyc, so a group may be only a fragment of its pathway.

reaction | equation | compartment | EC | gene rule | PMID
CLt3_2pp: Chloride transport out via proton antiport (2:1) (periplasm) | H+ [cytosol] + 2 Chloride [periplasm] -> 2 Chloride [cytosol] + H+ [periplasm] | several | - | - | -
FE2abcpp: Iron (II) transport via ABC system (periplasm) | ATP [cytosol] + H2O [cytosol] + Fe2+ [periplasm] -> ADP [cytosol] + Fe2+ [cytosol] + H+ [cytosol] + Phosphate [cytosol] | several | - | WP_007156120.1 | -
FEENTERabcpp: Fe-enterobactin transport via ABC system (periplasm) | ATP [cytosol] + H2O [cytosol] + Fe-enterobactin [periplasm] -> ADP [cytosol] + Fe-enterobactin [cytosol] + H+ [cytosol] + Phosphate [cytosol] | several | 3.6.3.34 | - | -
FEENTERR1: Fe-enterobactin reduction (Fe(III)-unloading) | FADH2 + 2 Fe-enterobactin -> 2 Enterochelin + FAD + 2 Fe2+ + 2 H+ | cytosol | - | - | -
ENTERGLCT1: Glycosyl transferase | Enterochelin + UDPglucose -> H+ + UDP + Enterobactin monoglycosylated | cytosol | - | - | -
ENTERGLCT2: Glycosyl transferase | UDPglucose + Enterobactin monoglycosylated -> H+ + UDP + Salmochelin-S4 | cytosol | - | - | -
Kt2pp: Potassium transport in via proton symport (periplasm) | H+ [periplasm] + Potassium [periplasm] -> H+ [cytosol] + Potassium [cytosol] | several | - | WP_007156136.1 or (WP_007156134.1 and WP_007156136.1) | -
MG2uabcpp: Magnesium (Mg+2) ABC transporter (ubtake, periplasm) | ATP [cytosol] + H2O [cytosol] + Magnesium [periplasm] -> ADP [cytosol] + H+ [cytosol] + Magnesium [cytosol] + Phosphate [cytosol] | several | 3.6.3.2 | WP_007157337.1 or WP_007157469.1 or WP_007158218.1 | -
MN2t3pp: Manganese (Mn+2) transport out via proton antiport (periplasm) | Mn2+ [cytosol] + H+ [periplasm] -> H+ [cytosol] + Mn2+ [periplasm] | several | - | WP_007157724.1 | -
NH4tpp: Ammonia reversible transport (periplasm) | Ammonium [periplasm] <-> Ammonium [cytosol] | several | - | none (spontaneous) | -
SALCHS4tex: Salmochelin S4 transport secretion periplasm | H+ [periplasm] + Salmochelin-S4 [periplasm] -> H+ [cytosol] + Salmochelin-S4 [extracellular space] | several | - | - | -
SO4t2pp: Sulfate transport in via proton symport (periplasm to cytoplasm) | H+ [periplasm] + Sulfate [periplasm] -> H+ [cytosol] + Sulfate [cytosol] | several | - | - | -
CD2abcpp: Cadmium (Cd+2) ABC transporter (periplasm) | ATP [cytosol] + Cadmium [cytosol] + H2O [cytosol] -> ADP [cytosol] + H+ [cytosol] + Phosphate [cytosol] + Cadmium [periplasm] | several | 3.6.3.46 | HNQ46_RS10830 [WP_007157499_1] | -
CD2tpp: Cadmium (+2) transport in via permease (no H+) | Cadmium [periplasm] -> Cadmium [cytosol] | several | - | - | -
CD2t3pp: Cadmium (Cd+2) transport out via proton antiport (periplasm) | Cadmium [cytosol] + H+ [periplasm] -> H+ [cytosol] + Cadmium [periplasm] | several | - | WP_007157724.1 | -
COBALT2abcpp: Cobalt (Co+2) ABC transporter (periplasm) | ATP [cytosol] + Co2+ [cytosol] + H2O [cytosol] -> ADP [cytosol] + H+ [cytosol] + Phosphate [cytosol] + Co2+ [periplasm] | several | - | HNQ46_RS10830 [WP_007157499_1] | -
Cobalt2abcppI: Cobalt II transport via ABC system periplasm I | ATP [cytosol] + H2O [cytosol] + Co2+ [periplasm] -> ADP [cytosol] + Co2+ [cytosol] + H+ [cytosol] + Phosphate [cytosol] | several | - | - | -
COBALT2t3pp: Cobalt (Co+2) transport out via proton antiport (periplasm) | Co2+ [cytosol] + H+ [periplasm] -> H+ [cytosol] + Co2+ [periplasm] | several | - | WP_007157724.1 | -
COBALT2tpp: Cobalt transport in via permease (no H+) | Co2+ [periplasm] -> Co2+ [cytosol] | several | - | - | -
CU2abcpp: Copper (Cu+2) ABC transporter (periplasm) | ATP [cytosol] + Cu2+ [cytosol] + H2O [cytosol] -> ADP [cytosol] + H+ [cytosol] + Phosphate [cytosol] + Cu2+ [periplasm] | several | 3.6.3.4 | HNQ46_RS10830 [WP_007157499_1] | -
CU2tpp: Copper transport in via permease (no H+) | Cu2+ [periplasm] -> Cu2+ [cytosol] | several | - | - | -
NI2abcpp: Nickle (Ni+2) ABC transporter (periplasm) | ATP [cytosol] + H2O [cytosol] + Nickel [cytosol] -> ADP [cytosol] + H+ [cytosol] + Phosphate [cytosol] + Nickel [periplasm] | several | 3.6.3.24 | HNQ46_RS10830 [WP_007157499_1] | -
NI2uabcpp: Nickel transport via ABC system (uptake, periplasm) | ATP [cytosol] + H2O [cytosol] + Nickel [periplasm] -> ADP [cytosol] + H+ [cytosol] + Nickel [cytosol] + Phosphate [cytosol] | several | 3.6.3.24 | WP_007157337.1 | -
NI2t3pp: Nickle (Ni+2) transport out via proton antiport (periplasm) | Nickel [cytosol] + H+ [periplasm] -> H+ [cytosol] + Nickel [periplasm] | several | - | WP_007157724.1 | -
ZN2abcpp: Zinc (Zn+2) ABC transporter, efflux (periplasm) | ATP [cytosol] + H2O [cytosol] + Zinc [cytosol] -> ADP [cytosol] + H+ [cytosol] + Phosphate [cytosol] + Zinc [periplasm] | several | 3.6.3.5 | WP_007157498.1 or HNQ46_RS10830 [WP_007157499_1] | -
ZN2tpp: Zinc transport in via permease (no H+) | Zinc [periplasm] -> Zinc [cytosol] | several | - | - | -
ZN2t3pp: Zinc (Zn+2) transport out via proton antiport (periplasm) | Zinc [cytosol] + H+ [periplasm] -> H+ [cytosol] + Zinc [periplasm] | several | - | WP_007157724.1 | -

Genes: HNQ46_RS10830, WP_007157724.1, WP_007156120.1, WP_007156136.1, WP_007156134.1, WP_007157337.1, WP_007157469.1, WP_007158218.1, WP_007157498.1